Pyruvate metabolism in Enterobacter timonensis DSM 101775
Subsystem of AGORA2 Enterobacter timonensis DSM 101775, a genome-scale metabolic model of Enterobacter timonensis DSM 101775, version 2.01. It holds 28 reactions and 41 genes.

- Aminoacetaldehyde + H2O + NAD+ <=> Glycine + 2 H+ + NADH in the cytosol. aldehyde dehydrogenase (aminoacetaldehyde, nad[c]) (EC 1.2.1.3), encoded by BN3796_RS06030.
- D-Glyceraldehyde + H+ + NADH <=> Glycerol + NAD+ in the cytosol. alcohol dehydrogenase (glycerol) (EC 1.1.1.1), encoded by BN3796_RS14815 or BN3796_RS15925 or BN3796_RS03730.
- H+ + NADH + Propanal <=> NAD+ + 1-Propanol in the cytosol. alcohol dehydrogenase Propanal, encoded by BN3796_RS14815 or BN3796_RS15925 or BN3796_RS03730.
- H2O + (S)-lactaldehyde + NAD+ => 2 H+ + L-lactate + NADH in the cytosol. Lactaldehyde Dehydrogenase (EC 1.2.1.22), encoded by BN3796_RS00320 or BN3796_RS15220.
- 2 Ferricytochrome c + L-lactate => 2 Ferrocytochrome C + 2 H+ + Pyruvate in the cytosol. L-Lactate dehydrogenase, irreversible, encoded by BN3796_RS01880.
- 2-Oxobutanoate + H+ + Pyruvate => (S)-2-Aceto-2-hydroxybutanoate + CO2 in the cytosol. 2-aceto-2-hydroxybutanoate synthase (EC 2.2.1.6), encoded by (BN3796_RS01450 or BN3796_RS00925 or BN3796_RS08710) or (BN3796_RS00920 or BN3796_RS08715 or BN3796_RS01455).
- D-lactate + NAD+ <=> H+ + NADH + Pyruvate in the cytosol. D-Lactate Dehydrogenase (EC 1.1.1.28), encoded by BN3796_RS15470 or BN3796_RS17980.
- CoA + NAD+ + Pyruvate => Acetyl-CoA + CO2 + NADH in the cytosol. pyruvate dehydrogenase (EC 1.2.1, 1.2.1.51, 1.2.4.1), encoded by BN3796_RS08905 or BN3796_RS08895 or BN3796_RS08905 or BN3796_RS08900.
- Acetaldehyde + CoA + NAD+ <=> Acetyl-CoA + H+ + NADH in the cytosol. acetaldehyde dehydrogenase (acetylating) (EC 1.2.1.10), encoded by BN3796_RS15925 or (BN3796_RS03730 or BN3796_RS14815 or BN3796_RS15925).
- Acetyl-CoA + Carboxybiotin-carboxyl-carrier protein => Holocarboxylase (biotin covalent bound to Lys residue of apoC) + Malonyl-CoA in the cytosol. Acetyl-CoA:carbon-dioxide ligase (ADP-forming) (EC 6.4.1.2), encoded by BN3796_RS09265 and BN3796_RS18690.
- Acetyl-CoA + CO2 + Reduced ferredoxin <=> CoA + Oxidized ferredoxin + H+ + Pyruvate in the cytosol. Pyruvate-flavodoxin oxidoreductase (EC 1.2.7.-) (EC 1.2.7.1), encoded by BN3796_RS15330.
- CoA + Pyruvate => Acetyl-CoA + Formate in the cytosol. pyruvate formate lyase (EC 2.3.1.54), encoded by BN3796_RS12155 or BN3796_RS11575.
- Acetyl-CoA + phosphate <=> Acetyl phosphate + CoA in the cytosol. phosphotransacetylase (EC 2.3.1.8), encoded by BN3796_RS18570.
- Acetate + ATP <=> Acetyl phosphate + ADP in the cytosol. acetate kinase (EC 2.7.2.1), encoded by BN3796_RS18565.
- Acetyl phosphate + H2O => Acetate + H+ + phosphate in the cytosol. acylphosphatase (2) (EC 3.6.1.7), encoded by BN3796_RS12440.
- Formate + H+ => CO2 + Hydrogen in the cytosol. Formate-hydrogen lyase (EC 1.2.1.2, 1.12.1.2), encoded by BN3796_RS05635 or BN3796_RS05640 or BN3796_RS05650 or BN3796_RS05625 or BN3796_RS05630 or BN3796_RS05645.
- H2O + Pyruvate + Ubiquinone-8 => Acetate + CO2 + Ubiquinol-8 in the cytosol. pyruvate oxidase (EC 1.2.2.2), encoded by BN3796_RS11980.
- H+ + Pyruvate => Acetaldehyde + CO2 in the cytosol. pyruvate decarboxylase (EC 4.1.1.1), encoded by BN3796_RS18865.
- L-lactate + Ubiquinone-8 => Pyruvate + Ubiquinol-8 in the cytosol. L-Lactate dehydrogenase (ubiquinone) (EC 1.1.2.3), encoded by BN3796_RS01880.
- L-lactate + Menaquinone 8 => Menaquinol 8 + Pyruvate in the cytosol. L-Lactate dehydrogenase (menaquinone) (EC 1.1.2.3), encoded by BN3796_RS01880.
- L-malate + NADP+ => CO2 + NADPH + Pyruvate in the cytosol. Malic Enzyme (NADP) (EC 1.1.1.40), encoded by BN3796_RS19070.
- H+ + Oxaloacetate + phosphate <=> CO2 + H2O + Phosphoenolpyruvate in the cytosol. phosphoenolpyruvate carboxylase, reversible (EC 4.1.1.31), encoded by BN3796_RS00080.
- glycerone + Phosphoenolpyruvate => Dihydroxyacetone phosphate + Pyruvate in the cytosol. Dihydroxyacetone phosphotransferase (EC 2.7.1.121), encoded by BN3796_RS18980.
- Dihydroxyacetone phosphate => methylglyoxal + phosphate in the cytosol. Methylglyoxal Synthase (EC 4.2.3.3), encoded by BN3796_RS12415.
- H+ + methylglyoxal + NADPH => hydroxyacetone + NADP+ in the cytosol. Aldose Reductase (Methylglyoxal) (EC 1.1.1.-), encoded by BN3796_RS04635.
- Reduced glutathione + methylglyoxal => (R)-S-lactoylglutathionate(1-) in the cytosol. Lactoylglutathione Lyase (EC 4.4.1.5), encoded by BN3796_RS13835.
- H2O + (R)-S-lactoylglutathionate(1-) => Reduced glutathione + H+ + D-lactate in the cytosol. Hydroxyacylglutathione Hydrolase (EC 3.1.2.6), encoded by BN3796_RS09400.
- D-lactate + Ubiquinone-8 => Pyruvate + Ubiquinol-8 in the cytosol. D-lactate dehydrogenase (EC 1.1.2.4), encoded by BN3796_RS15470 or BN3796_RS17980.

Genes: BN3796_RS06030, BN3796_RS15925, BN3796_RS03730, BN3796_RS14815, BN3796_RS09265, BN3796_RS18690, BN3796_RS01450, BN3796_RS00925, BN3796_RS08710, BN3796_RS00920, BN3796_RS08715, BN3796_RS01455, BN3796_RS18565, BN3796_RS12440, BN3796_RS04635, BN3796_RS18980, BN3796_RS05635, BN3796_RS05640, BN3796_RS05650, BN3796_RS05625, BN3796_RS05630, BN3796_RS05645, BN3796_RS09400, BN3796_RS00320, BN3796_RS15220, BN3796_RS15470, BN3796_RS17980, BN3796_RS13835, BN3796_RS01880, BN3796_RS19070, BN3796_RS12415, BN3796_RS08905, BN3796_RS08895, BN3796_RS08900, BN3796_RS12155, BN3796_RS11575, BN3796_RS15330, BN3796_RS11980, BN3796_RS00080, BN3796_RS18570, BN3796_RS18865